# Microbial metabolism in diverse environments - Halalkalibacter krulwichiae (part 1 of 2)
KEGG pathway bkw01120
Organism: Halalkalibacter krulwichiae (Prokaryotes > Bacteria > Bacilli > Halalkalibacter)
Projected from a reference pathway through KEGG orthologs, so not all of it need apply to this organism.
Class: Pathway map

Pentose phosphate pathway (Pentose phosphate cycle) (module M00004, complete in this genome):
1) beta-D-Glucose 6-phosphate <=> D-Glucono-1,5-lactone 6-phosphate. beta-D-Glucose 6-phosphate + NADP+ <=> D-Glucono-1,5-lactone 6-phosphate + NADPH + H+ (R02736, EC 1.1.1.363, 1.1.1.49). Catalysed by glucose-6-phosphate 1-dehydrogenase: zwf_1 (BkAM31D_07275), zwf_2 (BkAM31D_13040), zwf_3 (BkAM31D_16310). Alternatively: beta-D-Glucose 6-phosphate + NAD+ <=> D-Glucono-1,5-lactone 6-phosphate + NADH + H+ (R10907, EC 1.1.1.363). Catalysed by glucose-6-phosphate 1-dehydrogenase: zwf_1, zwf_2, zwf_3.
2) D-Glucono-1,5-lactone 6-phosphate <=> 6-Phospho-D-gluconate. D-Glucono-1,5-lactone 6-phosphate + H2O <=> 6-Phospho-D-gluconate (R02035, EC 3.1.1.31). Catalysed by 6-phosphogluconolactonase: pgl_3 (BkAM31D_19330).
3) 6-Phospho-D-gluconate <=> D-Ribulose 5-phosphate. 6-Phospho-D-gluconate + NADP+ <=> D-Ribulose 5-phosphate + CO2 + NADPH + H+ (R01528, EC 1.1.1.44). Catalysed by 6-phosphogluconate dehydrogenase: gntZ_1 (BkAM31D_07280), gndA_1 (BkAM31D_12365), gntZ_2 (BkAM31D_16305), gntZ_3 (BkAM31D_25280). Alternatively: 6-Phospho-D-gluconate + NAD+ <=> D-Ribulose 5-phosphate + CO2 + NADH + H+ (R10221, EC 1.1.1.343). Catalysed by 6-phosphogluconate dehydrogenase: gntZ_1, gndA_1, gntZ_2, gntZ_3.
4) D-Ribulose 5-phosphate <=> D-Xylulose 5-phosphate (R01529, EC 5.1.3.1). Catalysed by ribulose-phosphate 3-epimerase: rpe (BkAM31D_14995).
5) From the product of step 3: D-Ribulose 5-phosphate <=> D-Ribose 5-phosphate. D-Ribose 5-phosphate <=> D-Ribulose 5-phosphate (R01056, EC 5.3.1.6). Catalysed by ribose 5-phosphate isomerase B: ywlF_1 (BkAM31D_22935), ywlF_2 (BkAM31D_24445).
6) D-Ribose 5-phosphate + D-Xylulose 5-phosphate <=> Sedoheptulose 7-phosphate + D-Glyceraldehyde 3-phosphate. Sedoheptulose 7-phosphate + D-Glyceraldehyde 3-phosphate <=> D-Ribose 5-phosphate + D-Xylulose 5-phosphate (R01641, EC 2.2.1.1). Catalysed by transketolase: tkt_1 (BkAM31D_14230), tkt_2 (BkAM31D_16095), tkt_3 (BkAM31D_22915).
7) Sedoheptulose 7-phosphate + D-Glyceraldehyde 3-phosphate <=> D-Erythrose 4-phosphate + D-Fructose 6-phosphate (R08575, EC 2.2.1.2). Catalysed by transaldolase: tal (BkAM31D_24610).
8) D-Erythrose 4-phosphate + D-Xylulose 5-phosphate <=> D-Fructose 6-phosphate + D-Glyceraldehyde 3-phosphate. D-Fructose 6-phosphate + D-Glyceraldehyde 3-phosphate <=> D-Erythrose 4-phosphate + D-Xylulose 5-phosphate (R01067, EC 2.2.1.1). Catalysed by transketolase: tkt_1, tkt_2, tkt_3.
9) D-Fructose 6-phosphate <=> alpha-D-Glucose 6-phosphate. alpha-D-Glucose 6-phosphate <=> D-Fructose 6-phosphate (R13199, EC 5.3.1.9). Catalysed by glucose-6-phosphate isomerase: pgiB (BkAM31D_07290), pgi (BkAM31D_19690).
10) alpha-D-Glucose 6-phosphate <=> beta-D-Glucose 6-phosphate (R02739, EC 5.3.1.9). Catalysed by glucose-6-phosphate isomerase: pgiB, pgi.

Ectoine biosynthesis, aspartate => ectoine (module M00033, complete in this genome):
1) L-Aspartate <=> 4-Phospho-L-aspartate. ATP + L-Aspartate <=> ADP + 4-Phospho-L-aspartate (R00480, EC 2.7.2.4). Catalysed by aspartate kinase: yclM (BkAM31D_06070), lysC_1 (BkAM31D_14495), lysC_2 (BkAM31D_18400).
2) 4-Phospho-L-aspartate <=> L-Aspartate 4-semialdehyde. L-Aspartate 4-semialdehyde + Orthophosphate + NADP+ <=> 4-Phospho-L-aspartate + NADPH + H+ (R02291, EC 1.2.1.11). Catalysed by aspartate-semialdehyde dehydrogenase: asd (BkAM31D_14500).
3) L-Aspartate 4-semialdehyde <=> L-2,4-Diaminobutanoate. L-Glutamate + L-Aspartate 4-semialdehyde <=> 2-Oxoglutarate + L-2,4-Diaminobutanoate (R06977, EC 2.6.1.76). Catalysed by diaminobutyrate-2-oxoglutarate transaminase: ectB (BkAM31D_03550).
4) L-2,4-Diaminobutanoate <=> N(gamma)-Acetyldiaminobutyrate. L-2,4-Diaminobutanoate + Acetyl-CoA <=> N(gamma)-Acetyldiaminobutyrate + CoA (R06978, EC 2.3.1.178). Catalysed by L-2,4-diaminobutyric acid acetyltransferase: ectA (BkAM31D_03555).
5) N(gamma)-Acetyldiaminobutyrate <=> Ectoine. N(gamma)-Acetyldiaminobutyrate <=> H2O + Ectoine (R06979, EC 4.2.1.108). Catalysed by L-ectoine synthase: ectC (BkAM31D_03545).

Galacturonate degradation, bacteria, galacturonate => pyruvate + glyceraldehyde-3P (module M00631, complete in this genome):
1) D-Galacturonate <=> D-Tagaturonate (R01983, EC 5.3.1.12). Catalysed by glucuronate isomerase: uxaC_1 (BkAM31D_06470), uxaC_2 (BkAM31D_16145).
2) D-Tagaturonate <=> D-Altronate. D-Altronate + NAD+ <=> D-Tagaturonate + NADH + H+ (R02555, EC 1.1.1.58). Catalysed by tagaturonate reductase: uxaB (BkAM31D_06590).
3) D-Altronate <=> 2-Dehydro-3-deoxy-D-gluconate. D-Altronate <=> 2-Dehydro-3-deoxy-D-gluconate + H2O (R01540, EC 4.2.1.7). Catalysed by altronate hydrolase: uxaA (BkAM31D_06585).
4) 2-Dehydro-3-deoxy-D-gluconate <=> 2-Dehydro-3-deoxy-6-phospho-D-gluconate. ATP + 2-Dehydro-3-deoxy-D-gluconate <=> ADP + 2-Dehydro-3-deoxy-6-phospho-D-gluconate (R01541, EC 2.7.1.45). Catalysed by 2-dehydro-3-deoxygluconokinase: kdgK (BkAM31D_06570).
5) 2-Dehydro-3-deoxy-6-phospho-D-gluconate <=> Pyruvate + D-Glyceraldehyde 3-phosphate. 2-Dehydro-3-deoxy-6-phospho-D-gluconate <=> D-Glyceraldehyde 3-phosphate + Pyruvate (R05605, EC 4.1.2.14). Catalysed by 2-dehydro-3-deoxyphosphogluconate aldolase / (4S)-4-hydroxy-2-oxoglutarate aldolase: kdgA (BkAM31D_06595).

Formaldehyde assimilation, ribulose monophosphate pathway (module M00345, complete in this genome):
1) D-Ribulose 5-phosphate + Formaldehyde <=> D-arabino-Hex-3-ulose 6-phosphate (R05338, EC 4.1.2.43). Catalysed by 3-hexulose-6-phosphate synthase: hxlA_1 (BkAM31D_07120), hxlA_2 (BkAM31D_16315).
2) D-arabino-Hex-3-ulose 6-phosphate <=> D-Fructose 6-phosphate (R05339, EC 5.3.1.27). Catalysed by 6-phospho-3-hexuloisomerase: hxlB_1 (BkAM31D_07115), hxlB_2 (BkAM31D_16320).
3) D-Fructose 6-phosphate <=> D-Fructose 1,6-bisphosphate. ATP + D-Fructose 6-phosphate <=> ADP + D-Fructose 1,6-bisphosphate (R00756, EC 2.7.1.11). Catalysed by 6-phosphofructokinase 1: pfkA_1 (BkAM31D_11810), pfkA_2 (BkAM31D_16100), pfkA_3 (BkAM31D_18680).
4) D-Fructose 1,6-bisphosphate <=> D-Glyceraldehyde 3-phosphate. D-Fructose 1,6-bisphosphate <=> Glycerone phosphate + D-Glyceraldehyde 3-phosphate (R01068, EC 4.1.2.13). Catalysed by fructose-bisphosphate aldolase, class II: fbaA_2 (BkAM31D_16090), fbaA_3 (BkAM31D_24615).

Assimilatory sulfate reduction, sulfate => H2S (module M00176, complete in this genome):
1) Sulfate <=> Adenylyl sulfate. ATP + Sulfate <=> Diphosphate + Adenylyl sulfate (R00529, EC 2.7.7.4). Catalysed by sulfate adenylyltransferase: sat (BkAM31D_05995).
2) Adenylyl sulfate <=> 3'-Phosphoadenylyl sulfate. ATP + Adenylyl sulfate <=> ADP + 3'-Phosphoadenylyl sulfate (R00509, EC 2.7.1.25). Catalysed by adenylylsulfate kinase: cysC (BkAM31D_06005).
3) 3'-Phosphoadenylyl sulfate <=> Sulfite. Thioredoxin + 3'-Phosphoadenylyl sulfate <=> Thioredoxin disulfide + Sulfite + Adenosine 3',5'-bisphosphate (R02021, EC 1.8.4.8). Catalysed by phosphoadenosine phosphosulfate reductase: cysH (BkAM31D_05990).
4) Sulfite <=> Hydrogen sulfide. Hydrogen sulfide + 3 NADP+ + 3 H2O <=> Sulfite + 3 NADPH + 3 H+ (R00858, EC 1.8.1.2). Catalysed by sulfite reductase (NADPH) flavoprotein alpha-component: cysJ (BkAM31D_12265); sulfite reductase (NADPH) hemoprotein beta-component: cysI (BkAM31D_12270).

Assimilatory nitrate reduction, nitrate => ammonia (module M00531, complete in this genome):
1) Nitrate <=> Nitrite. Nitrite + Acceptor + H2O <=> Nitrate + Reduced acceptor (R00798, EC 1.7.99.-). Catalysed by assimilatory nitrate reductase catalytic subunit: nasC_1 (BkAM31D_01130).
2) Nitrite <=> Ammonia. Ammonia + 2 H2O + 6 Oxidized ferredoxin <=> Nitrite + 6 Reduced ferredoxin + 6 H+ (R00790, EC 1.7.7.1). Catalysed by ferredoxin-nitrite reductase: sir (BkAM31D_06010). Alternatively: Ammonia + 3 NAD+ + 2 H2O <=> Nitrite + 3 NADH + 3 H+ (R00787, EC 1.7.1.4). Catalysed by nitrite reductase [NAD(P)H] small subunit: nasE_1 (BkAM31D_01155), nasE_2 (BkAM31D_11980); nitrite reductase [NAD(P)H] large subunit: nasD_1 (BkAM31D_01125), nasD_2 (BkAM31D_01150). Alternatively: Ammonia + 3 NADP+ + 2 H2O <=> Nitrite + 3 NADPH + 3 H+ (R00789, EC 1.7.1.4). Catalysed by nitrite reductase [NAD(P)H] small subunit: nasE_1, nasE_2; nitrite reductase [NAD(P)H] large subunit: nasD_1, nasD_2.

Phosphate acetyltransferase-acetate kinase pathway, acetyl-CoA => acetate (module M00579, complete in this genome):
1) Acetyl-CoA <=> Acetyl phosphate. Acetyl-CoA + Orthophosphate <=> CoA + Acetyl phosphate (R00230, EC 2.3.1.8). Catalysed by phosphate acetyltransferase: pta_1 (BkAM31D_07825), pta_2 (BkAM31D_24740).
2) Acetyl phosphate <=> Acetate. ATP + Acetate <=> ADP + Acetyl phosphate (R00315, EC 2.7.2.1). Catalysed by acetate kinase: ackA (BkAM31D_18805).

CAM (Crassulacean acid metabolism), dark (module M00168, complete in this genome):
1) Phosphoenolpyruvate + CO2 <=> Oxaloacetate. Orthophosphate + Oxaloacetate <=> H2O + Phosphoenolpyruvate + CO2 (R00345, EC 4.1.1.31). Catalysed by phosphoenolpyruvate carboxylase: ppc_1 (BkAM31D_01650), ppc_2 (BkAM31D_10395).
2) Oxaloacetate <=> (S)-Malate. (S)-Malate + NAD+ <=> Oxaloacetate + NADH + H+ (R00342, EC 1.1.1.37). Catalysed by malate dehydrogenase: ldh1_1 (BkAM31D_02825), mdh_3 (BkAM31D_18650), ldhA (BkAM31D_21940).

Reductive pentose phosphate cycle (Calvin cycle) (module M00165, partly present):
1) CO2 + D-Ribulose 1,5-bisphosphate <=> 3-Phospho-D-glycerate. Reaction R00024. No gene is listed for this step.
2) 3-Phospho-D-glycerate <=> 3-Phospho-D-glyceroyl phosphate. ATP + 3-Phospho-D-glycerate <=> ADP + 3-Phospho-D-glyceroyl phosphate (R01512, EC 2.7.2.3). Catalysed by phosphoglycerate kinase: pgk (BkAM31D_20505).
3) 3-Phospho-D-glyceroyl phosphate <=> D-Glyceraldehyde 3-phosphate. D-Glyceraldehyde 3-phosphate + Orthophosphate + NAD+ <=> 3-Phospho-D-glyceroyl phosphate + NADH + H+ (R01061, EC 1.2.1.12, 1.2.1.59). Catalysed by glyceraldehyde 3-phosphate dehydrogenase (phosphorylating): gapA (BkAM31D_20510); glyceraldehyde-3-phosphate dehydrogenase (NAD(P)+) (phosphorylating): gapB (BkAM31D_18600). Alternatively: D-Glyceraldehyde 3-phosphate + Orthophosphate + NADP+ <=> 3-Phospho-D-glyceroyl phosphate + NADPH + H+ (R01063, EC 1.2.1.59). Catalysed by glyceraldehyde-3-phosphate dehydrogenase (NAD(P)+) (phosphorylating): gapB.
4) D-Glyceraldehyde 3-phosphate <=> Glycerone phosphate (R01015, EC 5.3.1.1). Catalysed by triosephosphate isomerase (TIM): tpiA (BkAM31D_20500).
5) D-Glyceraldehyde 3-phosphate + Glycerone phosphate <=> D-Fructose 1,6-bisphosphate. Reaction R01068 (fbaA_2, fbaA_3), as in step 4 of module M00345.
6) D-Fructose 1,6-bisphosphate <=> D-Fructose 6-phosphate. D-Fructose 1,6-bisphosphate + H2O <=> D-Fructose 6-phosphate + Orthophosphate (R00762, EC 3.1.3.11). Catalysed by fructose-1,6-bisphosphatase II: glpX_1 (BkAM31D_22920), glpX_2 (BkAM31D_24600).
7) D-Fructose 6-phosphate + D-Glyceraldehyde 3-phosphate <=> D-Erythrose 4-phosphate + D-Xylulose 5-phosphate. Reaction R01067 (tkt_1, tkt_2, tkt_3), as in step 8 of module M00004.
8) D-Erythrose 4-phosphate + Glycerone phosphate <=> Sedoheptulose 1,7-bisphosphate. Sedoheptulose 1,7-bisphosphate <=> Glycerone phosphate + D-Erythrose 4-phosphate (R01829, EC 4.1.2.13). Catalysed by fructose-bisphosphate aldolase, class II: fbaA_2, fbaA_3.
9) From the product of step 7: D-Erythrose 4-phosphate + D-Fructose 6-phosphate <=> Sedoheptulose 7-phosphate + D-Glyceraldehyde 3-phosphate. Reaction R08575 (tal), as in step 7 of module M00004.
10) From the product of step 8: Sedoheptulose 1,7-bisphosphate <=> Sedoheptulose 7-phosphate. Reaction R01845. No gene is listed for this step.
11) Sedoheptulose 7-phosphate + D-Glyceraldehyde 3-phosphate <=> D-Ribose 5-phosphate + D-Xylulose 5-phosphate. Reaction R01641 (tkt_1, tkt_2, tkt_3), as in step 6 of module M00004.
12) D-Ribose 5-phosphate <=> D-Ribulose 5-phosphate. Reaction R01056 (ywlF_1, ywlF_2), as in step 5 of module M00004.
13) From the product of step 11: D-Xylulose 5-phosphate <=> D-Ribulose 5-phosphate. Reaction R01529 (rpe), as in step 4 of module M00004.
14) D-Ribulose 5-phosphate <=> D-Ribulose 1,5-bisphosphate. Reaction R01523. No gene is listed for this step.

Reductive citrate cycle (Arnon-Buchanan cycle) (module M00173, partly present):
1) Acetyl-CoA <=> Pyruvate. 2 Reduced ferredoxin + Acetyl-CoA + CO2 + 2 H+ <=> 2 Oxidized ferredoxin + Pyruvate + CoA (R01196, EC 1.2.7.11). Catalysed by 2-oxoglutarate/2-oxoacid ferredoxin oxidoreductase subunit beta: korB (BkAM31D_14340).
2) Pyruvate <=> Phosphoenolpyruvate. Reaction R00199 or R00206. No gene is listed for this step.
3) Phosphoenolpyruvate <=> Oxaloacetate. Reaction R00345 (ppc_1, ppc_2), as in step 1 of module M00168.
Alternative to steps 2-3: Pyruvate <=> Oxaloacetate. ATP + Pyruvate + HCO3- <=> ADP + Orthophosphate + Oxaloacetate (R00344, EC 6.4.1.1). Catalysed by pyruvate carboxylase: cfiB_2 (BkAM31D_15520).
4) Oxaloacetate <=> (S)-Malate. Reaction R00342 (ldh1_1, mdh_3, ldhA), as in step 2 of module M00168.
5) (S)-Malate <=> Fumarate. (S)-Malate <=> Fumarate + H2O (R01082, EC 4.2.1.2). Catalysed by fumarate hydratase, class I: ttdB (BkAM31D_03495); fumarate hydratase, class II: fumC (BkAM31D_10380).
6) Fumarate <=> Succinate. Quinone + Succinate <=> Hydroquinone + Fumarate (R02164, EC 1.3.5.1). Catalysed by succinate dehydrogenase flavoprotein subunit: frdA (BkAM31D_18380); succinate dehydrogenase iron-sulfur subunit: frdB (BkAM31D_18375); succinate dehydrogenase cytochrome b subunit: sdhC (BkAM31D_18385).
7) Succinate <=> Succinyl-CoA. ATP + Succinate + CoA <=> ADP + Orthophosphate + Succinyl-CoA (R00405, EC 6.2.1.5). Catalysed by succinyl-CoA synthetase alpha subunit: sucD (BkAM31D_14830); succinyl-CoA synthetase beta subunit: sucC (BkAM31D_14835).
8) Succinyl-CoA <=> 2-Oxoglutarate. 2 Reduced ferredoxin + Succinyl-CoA + CO2 + 2 H+ <=> 2 Oxidized ferredoxin + 2-Oxoglutarate + CoA (R01197, EC 1.2.7.11, 1.2.7.3). Catalysed by 2-oxoglutarate/2-oxoacid ferredoxin oxidoreductase subunit beta: korB.
9) 2-Oxoglutarate <=> Isocitrate. Isocitrate + NADP+ <=> 2-Oxoglutarate + CO2 + NADPH + H+ (R00267, EC 1.1.1.42). Catalysed by isocitrate dehydrogenase: icd_1 (BkAM31D_07875), icd_2 (BkAM31D_18655).
10) Isocitrate <=> cis-Aconitate. Isocitrate <=> cis-Aconitate + H2O (R01900, EC 4.2.1.3). Catalysed by aconitate hydratase: citB_1 (BkAM31D_13870), citB_3 (BkAM31D_23540).
11) cis-Aconitate <=> Citrate. Citrate <=> cis-Aconitate + H2O (R01325, EC 4.2.1.3). Catalysed by aconitate hydratase: citB_1, citB_3.
12) Citrate <=> (3S)-Citryl-CoA. Reaction R01322. No gene is listed for this step.
13) (3S)-Citryl-CoA <=> Oxaloacetate + Acetyl-CoA. Reaction R00354. No gene is listed for this step.

Methylcitrate cycle (module M00982, partly present):
1) Oxaloacetate + Propanoyl-CoA <=> 2-Methylcitrate. 2-Methylcitrate + CoA <=> Propanoyl-CoA + Oxaloacetate + H2O (R00931, EC 2.3.3.5). Catalysed by 2-methylcitrate synthase: citZ (BkAM31D_18660).
2) 2-Methylcitrate <=> 2-Methyl-trans-aconitate. Reaction R11263. No gene is listed for this step.
3) 2-Methyl-trans-aconitate <=> (Z)-But-2-ene-1,2,3-tricarboxylate. Reaction R11264. No gene is listed for this step.
4) (Z)-But-2-ene-1,2,3-tricarboxylate <=> (2S,3R)-3-Hydroxybutane-1,2,3-tricarboxylate. (2S,3R)-3-Hydroxybutane-1,2,3-tricarboxylate <=> (Z)-But-2-ene-1,2,3-tricarboxylate + H2O (R04425, EC 4.2.1.99). Catalysed by aconitate hydratase A / 2-methylisocitrate dehydratase: citB_1, citB_3.
5) (2S,3R)-3-Hydroxybutane-1,2,3-tricarboxylate <=> Succinate. (2S,3R)-3-Hydroxybutane-1,2,3-tricarboxylate <=> Pyruvate + Succinate (R00409, EC 4.1.3.30). Catalysed by isocitrate/methylisocitrate lyase: aceA (BkAM31D_15750).
6) Succinate <=> Fumarate. Reaction R02164 (frdA, frdB, sdhC), as in step 6 of module M00173.
7) Fumarate <=> (S)-Malate. Reaction R01082 (ttdB, fumC), as in step 5 of module M00173.
8) (S)-Malate <=> Oxaloacetate. Reaction R00342 (ldh1_1, mdh_3, ldhA), as in step 2 of module M00168. Alternatively: (S)-Malate + Quinone <=> Oxaloacetate + Hydroquinone (R00361, EC 1.1.5.4). Catalysed by malate dehydrogenase (quinone): mqo1 (BkAM31D_25065).

Further reactions:
Acetyl-CoA <=> Malonyl-CoA. ATP + Acetyl-CoA + HCO3- <=> ADP + Orthophosphate + Malonyl-CoA (R00742, EC 6.4.1.2). Catalysed by acetyl-CoA carboxylase, biotin carboxylase subunit: cfiB_1 (BkAM31D_04320), accC (BkAM31D_16900); acetyl-CoA carboxylase biotin carboxyl carrier protein: yngHB (BkAM31D_04325), accB (BkAM31D_16905).
Propenoyl-CoA <=> Propanoyl-CoA. Propanoyl-CoA + NADP+ <=> Propenoyl-CoA + NADPH + H+ (R00919, EC 1.3.1.-). Catalysed by acrylyl-CoA reductase (NADPH): yhfP (BkAM31D_11665).
Propanoyl-CoA <=> (S)-Methylmalonyl-CoA. ATP + Propanoyl-CoA + HCO3- <=> ADP + Orthophosphate + (S)-Methylmalonyl-CoA (R01859, EC 6.4.1.3). Catalysed by propionyl-CoA carboxylase beta subunit: BkAM31D_17735.
(S)-Methylmalonyl-CoA <=> (R)-Methylmalonyl-CoA. (R)-Methylmalonyl-CoA <=> (S)-Methylmalonyl-CoA (R02765, EC 5.1.99.1). Catalysed by methylmalonyl-CoA/ethylmalonyl-CoA epimerase: BkAM31D_05915.
(R)-Methylmalonyl-CoA <=> Succinyl-CoA (R00833, EC 5.4.99.2). Catalysed by methylmalonyl-CoA mutase: mutB (BkAM31D_17725), scpA_2 (BkAM31D_17730).
Crotonoyl-CoA <=> (S)-3-Hydroxybutanoyl-CoA. (S)-3-Hydroxybutanoyl-CoA <=> Crotonoyl-CoA + H2O (R03026, EC 4.2.1.17). Catalysed by enoyl-CoA hydratase: fadB (BkAM31D_18430); enoyl-CoA hydratase / 3-hydroxyacyl-CoA dehydrogenase: mmgB_3 (BkAM31D_08725).
(S)-3-Hydroxybutanoyl-CoA <=> Acetoacetyl-CoA. (S)-3-Hydroxybutanoyl-CoA + NAD+ <=> Acetoacetyl-CoA + NADH + H+ (R01975, EC 1.1.1.35). Catalysed by 3-hydroxyacyl-CoA dehydrogenase: fadN (BkAM31D_20240); enoyl-CoA hydratase / 3-hydroxyacyl-CoA dehydrogenase: mmgB_3.
Acetoacetyl-CoA <=> Acetyl-CoA. 2 Acetyl-CoA <=> CoA + Acetoacetyl-CoA (R00238, EC 2.3.1.16, 2.3.1.9). Catalysed by acetyl-CoA C-acetyltransferase: BkAM31D_08730, thlA_1 (BkAM31D_08975), thlA_2 (BkAM31D_16410), thlA_3 (BkAM31D_23385), mmgA (BkAM31D_24665); acetyl-CoA acyltransferase: fadA (BkAM31D_20235).
Catechol <=> 2-Hydroxymuconate semialdehyde. Catechol + Oxygen <=> 2-Hydroxymuconate semialdehyde (R00816, EC 1.13.11.2). Catalysed by catechol 2,3-dioxygenase: catE (BkAM31D_10420).
2-Hydroxy-2,4-pentadienoate <=> 4-Hydroxy-2-oxopentanoate. 2-Hydroxy-2,4-pentadienoate + H2O <=> 4-Hydroxy-2-oxopentanoate (R02601, EC 4.2.1.80). Catalysed by 2-keto-4-pentenoate hydratase: tesE (BkAM31D_08365).
4-Hydroxy-2-oxopentanoate <=> Pyruvate + Acetaldehyde. Acetaldehyde + Pyruvate <=> 4-Hydroxy-2-oxopentanoate (R00750, EC 4.1.3.39). Catalysed by 4-hydroxy 2-oxovalerate aldolase: BkAM31D_23410.
Acetaldehyde <=> Acetyl-CoA. Acetaldehyde + CoA + NAD+ <=> Acetyl-CoA + NADH + H+ (R00228, EC 1.2.1.10). Catalysed by acetaldehyde dehydrogenase: mhpF (BkAM31D_23415).
4-Methylcatechol <=> 2-Hydroxy-5-methyl-cis,cis-muconic semialdehyde. 4-Methylcatechol + Oxygen <=> 2-Hydroxy-5-methyl-cis,cis-muconic semialdehyde (R05295, EC 1.13.11.2). Catalysed by catechol 2,3-dioxygenase: catE.
(2S)-Ethylmalonyl-CoA <=> (2R)-Ethylmalonyl-CoA (R09979, EC 5.1.99.1). Catalysed by methylmalonyl-CoA/ethylmalonyl-CoA epimerase: BkAM31D_05915.
Oxaloacetate + Acetyl-CoA <=> Citrate. Citrate + CoA <=> Acetyl-CoA + H2O + Oxaloacetate (R00351, EC 2.3.3.1, 2.3.3.5). Catalysed by citrate synthase: citZ.
Isocitrate <=> Oxalosuccinate. Isocitrate + NADP+ <=> Oxalosuccinate + NADPH + H+ (R01899, EC 1.1.1.42). Catalysed by isocitrate dehydrogenase: icd_1, icd_2.
Oxalosuccinate <=> 2-Oxoglutarate. Oxalosuccinate <=> 2-Oxoglutarate + CO2 (R00268, EC 1.1.1.42). Catalysed by isocitrate dehydrogenase: icd_1, icd_2.
2-Oxoglutarate <=> L-Glutamate. L-Glutamate + NADP+ + H2O <=> 2-Oxoglutarate + Ammonia + NADPH + H+ (R00248, EC 1.4.1.13, 1.4.1.3, 1.4.1.4). Catalysed by glutamate dehydrogenase (NAD(P)+): gdhA_1 (BkAM31D_07010); glutamate dehydrogenase (NADP+): gdhA_2 (BkAM31D_12255); glutamate synthase (NADPH) small chain: gltB (BkAM31D_11375).
Glycine <=> L-Serine. 5,10-Methylenetetrahydrofolate + Glycine + H2O <=> Tetrahydrofolate + L-Serine (R00945, EC 2.1.2.1). Catalysed by glycine hydroxymethyltransferase: glyA (BkAM31D_24435).
Hydroxypyruvate <=> D-Glycerate. D-Glycerate + NAD+ <=> Hydroxypyruvate + NADH + H+ (R01388, EC 1.1.1.26, 1.1.1.81). Catalysed by glyoxylate reductase: ghrB_1 (BkAM31D_01625), ghrB_2 (BkAM31D_03535); glyoxylate/hydroxypyruvate/2-ketogluconate reductase: ghrB_4 (BkAM31D_12855).
D-Glycerate <=> 2-Phospho-D-glycerate. D-Glycerate + ATP <=> 2-Phospho-D-glycerate + ADP (R08572, EC 2.7.1.165). Catalysed by glycerate 2-kinase: garK (BkAM31D_22100).
2-Phospho-D-glycerate <=> Phosphoenolpyruvate. 2-Phospho-D-glycerate <=> Phosphoenolpyruvate + H2O (R00658, EC 4.2.1.11). Catalysed by enolase 1/2/3: eno (BkAM31D_20490).
trans-3-Hydroxycinnamate <=> trans-2,3-Dihydroxycinnamate. trans-3-Hydroxycinnamate + Oxygen + NADH + H+ <=> trans-2,3-Dihydroxycinnamate + H2O + NAD+ (R06787, EC 1.14.13.127). Catalysed by 3-(3-hydroxy-phenyl)propionate hydroxylase: pcpB (BkAM31D_08515).
4-Methylbenzyl alcohol <=> p-Tolualdehyde. 4-Methylbenzyl alcohol + NAD+ <=> p-Tolualdehyde + NADH + H+ (R05282, EC 1.1.1.90). Catalysed by aryl-alcohol dehydrogenase: xylB_4 (BkAM31D_23910).
2-Methylbenzyl alcohol <=> 2-Methylbenzaldehyde. 2-Methylbenzyl alcohol + NAD+ <=> 2-Methylbenzaldehyde + NADH + H+ (R05348, EC 1.1.1.90). Catalysed by aryl-alcohol dehydrogenase: xylB_4.
3-Methylbenzyl alcohol <=> 3-Methylbenzaldehyde. 3-Methylbenzyl alcohol + NAD+ <=> 3-Methylbenzaldehyde + NADH + H+ (R05347, EC 1.1.1.90). Catalysed by aryl-alcohol dehydrogenase: xylB_4.
Phenylacetyl-CoA <=> 2-(1,2-Epoxy-1,2-dihydrophenyl)acetyl-CoA. Phenylacetyl-CoA + Oxygen + NADPH + H+ <=> 2-(1,2-Epoxy-1,2-dihydrophenyl)acetyl-CoA + H2O + NADP+ (R09838, EC 1.14.13.149). Catalysed by ring-1,2-phenylacetyl-CoA epoxidase subunit PaaA: paaA_1 (BkAM31D_02985), paaA_2 (BkAM31D_07665); ring-1,2-phenylacetyl-CoA epoxidase subunit PaaC: BkAM31D_03000.
2-(1,2-Epoxy-1,2-dihydrophenyl)acetyl-CoA <=> 2-Oxepin-2(3H)-ylideneacetyl-CoA (R09837, EC 5.3.3.18). Catalysed by 2-(1,2-epoxy-1,2-dihydrophenyl)acetyl-CoA isomerase: paaF_6 (BkAM31D_09005), fcbB2 (BkAM31D_24745).
3-Oxo-5,6-dehydrosuberyl-CoA <=> 5-Carboxy-2-pentenoyl-CoA. 3-Oxo-5,6-dehydrosuberyl-CoA + CoA <=> 5-Carboxy-2-pentenoyl-CoA + Acetyl-CoA (R09839, EC 2.3.1.223). Catalysed by 2-(1,2-epoxy-1,2-dihydrophenyl)acetyl-CoA isomerase: paaF_6, fcbB2.
(3S)-3-Hydroxyadipyl-CoA <=> 3-Oxoadipyl-CoA. (3S)-3-Hydroxyadipyl-CoA + NAD+ <=> 3-Oxoadipyl-CoA + NADH + H+ (R06941, EC 1.1.1.157). Catalysed by 3-hydroxybutyryl-CoA dehydrogenase: mmgB_1 (BkAM31D_02830), paaH (BkAM31D_03010), mmgB_2 (BkAM31D_03015), mmgB_4 (BkAM31D_08970), mmgB_5 (BkAM31D_24660).
3-Oxoadipyl-CoA <=> Succinyl-CoA. Succinyl-CoA + Acetyl-CoA <=> CoA + 3-Oxoadipyl-CoA (R00829, EC 2.3.1.16). Catalysed by acetyl-CoA acyltransferase: fadA.
Biphenyl-2,3-diol <=> 2-Hydroxy-6-oxo-6-phenylhexa-2,4-dienoate. Biphenyl-2,3-diol + Oxygen <=> 2-Hydroxy-6-oxo-6-phenylhexa-2,4-dienoate (R03462, EC 1.13.11.39). Catalysed by biphenyl-2,3-diol 1,2-dioxygenase: bphC (BkAM31D_08390).
2,3-Dihydroxy-4'-chlorobiphenyl <=> 2-Hydroxy-6-oxo-6-(4'-chlorophenyl)-hexa-2,4-dienoate. 2,3-Dihydroxy-4'-chlorobiphenyl + Oxygen <=> 2-Hydroxy-6-oxo-6-(4'-chlorophenyl)-hexa-2,4-dienoate (R05245, EC 1.13.11.39). Catalysed by biphenyl-2,3-diol 1,2-dioxygenase: bphC.
Acetate <=> Acetyl-CoA. ATP + Acetate + CoA <=> AMP + Diphosphate + Acetyl-CoA (R00235, EC 6.2.1.1). Catalysed by acetyl-CoA synthetase: acsA_1 (BkAM31D_04350), acsA_2 (BkAM31D_06785), acsA_3 (BkAM31D_18920).
10-Formyltetrahydrofolate <=> 5,10-Methenyltetrahydrofolate. 5,10-Methenyltetrahydrofolate + H2O <=> 10-Formyltetrahydrofolate + H+ (R01655, EC 3.5.4.9). Catalysed by methylenetetrahydrofolate dehydrogenase (NADP+) / methenyltetrahydrofolate cyclohydrolase: folD (BkAM31D_16885).
5,10-Methenyltetrahydrofolate <=> 5,10-Methylenetetrahydrofolate. 5,10-Methylenetetrahydrofolate + NADP+ <=> 5,10-Methenyltetrahydrofolate + NADPH (R01220, EC 1.5.1.5). Catalysed by methylenetetrahydrofolate dehydrogenase (NADP+) / methenyltetrahydrofolate cyclohydrolase: folD.
5,10-Methylenetetrahydrofolate <=> 5-Methyltetrahydrofolate. 5-Methyltetrahydrofolate + NAD+ <=> 5,10-Methylenetetrahydrofolate + NADH + H+ (R07168, EC 1.5.1.54). Catalysed by methionine synthase / methylenetetrahydrofolate reductase (NADH): yitJ (BkAM31D_10855).
(2R)-3-Sulfolactate <=> 3-Sulfopyruvate. (2R)-3-Sulfolactate + NAD+ <=> 3-Sulfopyruvate + NADH + H+ (R07136, EC 1.1.1.37). Catalysed by malate dehydrogenase: ldh1_1, mdh_3, ldhA.
Oxaloacetate <=> Phosphoenolpyruvate. ATP + Oxaloacetate <=> ADP + Phosphoenolpyruvate + CO2 (R00341, EC 4.1.1.49). Catalysed by phosphoenolpyruvate carboxykinase (ATP): pckA (BkAM31D_19215).
cis,cis-Muconate <=> (S)-5-Oxo-2,5-dihydrofuran-2-acetate (R06989, EC 5.5.1.1). Catalysed by muconate cycloisomerase: catB (BkAM31D_16425).
Ectoine <=> N(alpha)-Acetyl-L-2,4-diaminobutyrate. Ectoine + H2O <=> N(alpha)-Acetyl-L-2,4-diaminobutyrate (R09800, EC 3.5.4.44). Catalysed by ectoine hydrolase: BkAM31D_11445.
Benzyl alcohol <=> Benzaldehyde. Benzyl alcohol + NAD+ <=> Benzaldehyde + NADH + H+ (R01763, EC 1.1.1.90). Catalysed by aryl-alcohol dehydrogenase: xylB_4.
Thiosulfate <=> Tetrathionate. 2 Thiosulfate + Decylubiquinone <=> Tetrathionate + Decylubiquinol (R07177, EC 1.8.5.2). Catalysed by thiosulfate dehydrogenase (quinone) large subunit: BkAM31D_01550.
Acetaldehyde <=> Acetate. Acetaldehyde + NAD+ + H2O <=> Acetate + NADH + H+ (R00710, EC 1.2.1.3). Catalysed by aldehyde dehydrogenase (NAD+): gbsA_2 (BkAM31D_08815).
Acetaldehyde <=> Acetate. Acetaldehyde + NADP+ + H2O <=> Acetate + NADPH + H+ (R00711, EC 1.2.1.-). Catalysed by aldehyde dehydrogenase: acoD (BkAM31D_12825).
Glycolate <=> Glyoxylate. Glycolate + NADP+ <=> Glyoxylate + NADPH + H+ (R00465, EC 1.1.1.79). Catalysed by glyoxylate/hydroxypyruvate/2-ketogluconate reductase: ghrB_4.
Glycolate <=> Glyoxylate. Glycolate + Oxygen <=> Glyoxylate + Hydrogen peroxide (R00475, EC 1.1.3.15). Catalysed by glycolate dehydrogenase iron-sulfur subunit: lutA_2 (BkAM31D_05095).
Glycolate <=> Glyoxylate. Glycolate + Acceptor <=> Glyoxylate + Reduced acceptor (R00476, EC 1.1.99.14). Catalysed by glycolate dehydrogenase iron-sulfur subunit: lutA_2.
Glycolate <=> Glyoxylate. Glycolate + NAD+ <=> Glyoxylate + NADH + H+ (R00717, EC 1.1.1.26). Catalysed by glyoxylate reductase: ghrB_1, ghrB_2.
(S)-Malate <=> Glyoxylate. (S)-Malate + CoA <=> Acetyl-CoA + H2O + Glyoxylate (R00472, EC 2.3.3.9). Catalysed by malate synthase: glcB (BkAM31D_15905).
